Glycolysis / Gluconeogenesis - Acinetobacter baumannii BJAB07104
KEGG pathway abj00010
Organism: Acinetobacter baumannii BJAB07104 (Prokaryotes > Bacteria > other Gammaproteobacteria > Acinetobacter)
Derived from the reference map by orthology, which does not show that the pathway is active here.
Class: Metabolism > Carbohydrate metabolism

Gluconeogenesis, oxaloacetate => fructose-6P (module M00003, complete in this genome)
Step 1: Oxaloacetate => Phosphoenolpyruvate. GTP + Oxaloacetate <=> GDP + Phosphoenolpyruvate + CO2 (R00431, EC 4.1.1.32). Catalysed by phosphoenolpyruvate carboxykinase (GTP): BJAB07104_03004. Alternatively: ITP + Oxaloacetate <=> IDP + Phosphoenolpyruvate + CO2 (R00726, EC 4.1.1.32). Catalysed by phosphoenolpyruvate carboxykinase (GTP): BJAB07104_03004.
Step 2: Phosphoenolpyruvate <=> 2-Phospho-D-glycerate. 2-Phospho-D-glycerate <=> Phosphoenolpyruvate + H2O (R00658, EC 4.2.1.11). Catalysed by enolase 1/2/3: BJAB07104_01732.
Step 3: 2-Phospho-D-glycerate <=> 3-Phospho-D-glycerate (R01518, EC 5.4.2.12). Catalysed by 2,3-bisphosphoglycerate-independent phosphoglycerate mutase: BJAB07104_00298.
Step 4: 3-Phospho-D-glycerate <=> 3-Phospho-D-glyceroyl phosphate. ATP + 3-Phospho-D-glycerate <=> ADP + 3-Phospho-D-glyceroyl phosphate (R01512, EC 2.7.2.3). Catalysed by phosphoglycerate kinase: BJAB07104_02163.
Step 5: 3-Phospho-D-glyceroyl phosphate <=> D-Glyceraldehyde 3-phosphate. D-Glyceraldehyde 3-phosphate + Orthophosphate + NAD+ <=> 3-Phospho-D-glyceroyl phosphate + NADH + H+ (R01061, EC 1.2.1.12). Catalysed by glyceraldehyde 3-phosphate dehydrogenase (phosphorylating): BJAB07104_01325, BJAB07104_02868.
Step 6: D-Glyceraldehyde 3-phosphate <=> Glycerone phosphate (R01015, EC 5.3.1.1). Catalysed by triosephosphate isomerase (TIM): BJAB07104_00389.
Step 7: Glycerone phosphate + D-Glyceraldehyde 3-phosphate <=> D-Fructose 1,6-bisphosphate. D-Fructose 1,6-bisphosphate <=> Glycerone phosphate + D-Glyceraldehyde 3-phosphate (R01068, EC 4.1.2.13). Catalysed by fructose-bisphosphate aldolase, class II: BJAB07104_02161.
Step 8: D-Fructose 1,6-bisphosphate => D-Fructose 6-phosphate. D-Fructose 1,6-bisphosphate + H2O <=> D-Fructose 6-phosphate + Orthophosphate (R00762, EC 3.1.3.11). Catalysed by fructose-1,6-bisphosphatase I: BJAB07104_02929.

Pyruvate oxidation, pyruvate => acetyl-CoA (module M00307, complete in this genome)
Step 1: Pyruvate + Thiamin diphosphate => 2-(alpha-Hydroxyethyl)thiamine diphosphate. Pyruvate + Thiamin diphosphate <=> 2-(alpha-Hydroxyethyl)thiamine diphosphate + CO2 (R00014, EC 1.2.4.1). Catalysed by pyruvate dehydrogenase E1 component: BJAB07104_03621.
Step 2: 2-(alpha-Hydroxyethyl)thiamine diphosphate + Enzyme N6-(lipoyl)lysine <=> [Dihydrolipoyllysine-residue acetyltransferase] S-acetyldihydrolipoyllysine + Thiamin diphosphate (R03270, EC 1.2.4.1). Catalysed by pyruvate dehydrogenase E1 component: BJAB07104_03621.
Step 3: [Dihydrolipoyllysine-residue acetyltransferase] S-acetyldihydrolipoyllysine <=> Acetyl-CoA + Enzyme N6-(dihydrolipoyl)lysine. Acetyl-CoA + Enzyme N6-(dihydrolipoyl)lysine <=> CoA + [Dihydrolipoyllysine-residue acetyltransferase] S-acetyldihydrolipoyllysine (R02569, EC 2.3.1.12). Catalysed by pyruvate dehydrogenase E2 component (dihydrolipoyllysine-residue acetyltransferase): BJAB07104_02014, BJAB07104_03620.
- Alternative to steps 1-3: Pyruvate => Acetyl-CoA. Pyruvate + CoA + NAD+ <=> Acetyl-CoA + CO2 + NADH + H+ (R00209, EC 1.2.1.104). Catalysed by pyruvate dehydrogenase E1 component: BJAB07104_03621; dihydrolipoyl dehydrogenase: BJAB07104_02013, BJAB07104_03037, BJAB07104_03273; pyruvate dehydrogenase E2 component (dihydrolipoyllysine-residue acetyltransferase): BJAB07104_02014, BJAB07104_03620.
Step 4: Enzyme N6-(dihydrolipoyl)lysine <=> Enzyme N6-(lipoyl)lysine. Enzyme N6-(dihydrolipoyl)lysine + NAD+ <=> Enzyme N6-(lipoyl)lysine + NADH + H+ (R07618, EC 1.8.1.4). Catalysed by dihydrolipoyl dehydrogenase: BJAB07104_02013, BJAB07104_03037, BJAB07104_03273.

Further reactions
- alpha-D-Glucose 6-phosphate <=> D-Fructose 6-phosphate (R13199, EC 5.3.1.9). Catalysed by glucose-6-phosphate isomerase: BJAB07104_00104.
- alpha-D-Glucose <=> beta-D-Glucose (R01602, EC 5.1.3.3). Catalysed by aldose 1-epimerase: BJAB07104_01061.
- alpha-D-Glucose 6-phosphate <=> beta-D-Glucose 6-phosphate (R02739, EC 5.3.1.9). Catalysed by glucose-6-phosphate isomerase: BJAB07104_00104.
- alpha-D-Glucose 6-phosphate <=> beta-D-Fructose 6-phosphate (R02740, EC 5.3.1.9). Catalysed by glucose-6-phosphate isomerase: BJAB07104_00104.
- D-Glyceraldehyde 3-phosphate => 3-Phospho-D-glycerate. D-Glyceraldehyde 3-phosphate + NADP+ + H2O <=> 3-Phospho-D-glycerate + NADPH + H+ (R01058, EC 1.2.1.9). Catalysed by glyceraldehyde-3-phosphate dehydrogenase (NADP+): BJAB07104_00544.
- Pyruvate <=> Phosphoenolpyruvate. ATP + Pyruvate + H2O <=> AMP + Phosphoenolpyruvate + Orthophosphate (R00199, EC 2.7.9.2). Catalysed by pyruvate, water dikinase: BJAB07104_02524.
- Acetaldehyde <=> Acetate. Acetaldehyde + NAD+ + H2O <=> Acetate + NADH + H+ (R00710, EC 1.2.1.3). Catalysed by aldehyde dehydrogenase (NAD+): BJAB07104_02767.
- Acetaldehyde <=> Acetate. Acetaldehyde + NADP+ + H2O <=> Acetate + NADPH + H+ (R00711, EC 1.2.1.-). Catalysed by aldehyde dehydrogenase: BJAB07104_02458.
- Ethanol <=> Acetaldehyde. Ethanol + NADP+ <=> Acetaldehyde + NADPH + H+ (R00746, EC 1.1.1.2). Catalysed by alcohol/geraniol dehydrogenase (NADP+): BJAB07104_03735; alcohol dehydrogenase (NADP+): BJAB07104_01862.
- Ethanol <=> Acetaldehyde. Ethanol + NAD+ <=> Acetaldehyde + NADH + H+ (R00754, EC 1.1.1.1). Catalysed by S-(hydroxymethyl)glutathione dehydrogenase / alcohol dehydrogenase: BJAB07104_01941; alcohol dehydrogenase: BJAB07104_02455.
- D-Glucose 1-phosphate <=> alpha-D-Glucose 6-phosphate (R00959, EC 5.4.2.2). Catalysed by phosphomannomutase / phosphoglucomutase: BJAB07104_00889.

Other genes on the map
- BJAB07104_00140: Acyl-coenzyme
- BJAB07104_02504: Acyl-coenzyme
- BJAB07104_03600: Acyl-coenzyme

Modules complete in this genome
- Gluconeogenesis, oxaloacetate => fructose-6P (M00003)
- Pyruvate oxidation, pyruvate => acetyl-CoA (M00307)
